823.3332 (emmamglass/ProbioticsAndWomensHealth): One carbon pool by folate
Organism: Parabacteroides distasonis
17 reactions and 15 genes.
The model file names no subsystems; reactions are grouped by the subsystem or pathway that their identifiers have in BiGG, VMH, KEGG or MetaCyc, so a group may be only a fragment of its pathway.
Identifiers like acf:AciM339_1462 are KEGG genes, often of other species, which seem to stand in for this genome's matching genes.

reaction | equation | compartment | EC | gene rule | PMID
rxn02283_c: 5-Formyltetrahydrofolate:L-glutamate N-formiminotransferase | 5-Formyltetrahydrofolate + L-Glutamate => Tetrahydrofolate + N-Formyl-L-glutamate + H+ | cytosol | 2.1.2.5 | acf:AciM339_1462 or pdi:BDI_3645 | -
rxn30128_c: 10-Formyltetrahydrofolate:L-methionyl-tRNA N-formyltransferase | 10-Formyltetrahydrofolate + L-Methionyl-tRNA <=> N-Formylmethionyl-tRNA + H+ + Tetrahydrofolate | cytosol | 2.1.2.9 | srb:P148_SR1C001G0826 or thef:E1B22_08265 or txy:Thexy_1878 or parc:CI960_05580 | -
rxn12649_c: 5,6,7,8-Tetrahydrofolate:Nadp+ Oxidoreductase | Folate + 2 NADPH + 2 H+ <=> 2 NADP + Tetrahydrofolate | cytosol | 1.5.1.3 | pdi:BDI_3748 | -
rxn30104_c: 5,6,7,8-tetrahydrofolate:NADP+ oxidoreductase | NADP + Tetrahydrofolate <=> NADPH + H+ + Dihydrofolate | cytosol | 1.5.1.3 | pdi:BDI_3748 | -
rxn01601_c: Dihydrofolate:NAD+ oxidoreductase | NAD + Dihydrofolate <=> NADH + H+ + Folate | cytosol | 1.5.1.3 | pdi:BDI_3748 | -
rxn14120_c: 5,6,7,8-Tetrahydrofolate:NAD+ oxidoreductase | 2 NAD + Tetrahydrofolate <=> 2 NADH + 2 H+ + Folate | cytosol | 1.5.1.3 | pdi:BDI_3748 | -
rxn01602_c: Dihydrofolate:NADP+ oxidoreductase | NADP + Dihydrofolate <=> NADPH + H+ + Folate | cytosol | 1.5.1.3 | pdi:BDI_3748 | -
rxn32434_c: 5,6,7,8-Tetrahydrofolate:NAD+ oxidoreductase | NADH + H+ + Dihydrofolate <=> NAD + Tetrahydrofolate | cytosol | 1.5.1.3 | pdi:BDI_3748 | -
rxn35343_c: N2-Formyl-N1-(5-phospho-D-ribosyl)glycinamide formyltransferase | N-Formyl-GAR + 2 H+ + Tetrahydrofolate <=> GAR + H2O + 5-10-Methenyltetrahydrofolate | cytosol | 2.1.2.2 | pdi:BDI_3578 or parc:CI960_20375 | -
rxn01654_c: 5-Formiminotetrahydrofolate ammonia-lyase (cyclizing) | 5-Formiminotetrahydrofolate + 2 H+ <=> 5-10-Methenyltetrahydrofolate + NH3 | cytosol | 4.3.1.4 | acf:AciM339_1462 | -
rxn35246_c: Methenyltetrahydrofolate Cyclohydrolase | H+ + 10-Formyltetrahydrofolate <=> H2O + 5-10-Methenyltetrahydrofolate | cytosol | 3.5.4.9 | pdi:BDI_0219 | -
rxn32777_c: Methylenetetrahydrofolate Dehydrogenase (Nadp+) | NADPH + 5-10-Methenyltetrahydrofolate <=> NADP + 5-10-Methylenetetrahydrofolate | cytosol | 1.5.1.5 | pdi:BDI_0219 | -
rxn35346_c: 5-Methyltetrahydrofolate:Nad+ Oxidoreductase | 5-10-Methylenetetrahydrofolate + NADH + H+ <=> 5-Methyltetrahydrofolate + NAD | cytosol | 1.5.1.20 | pdi:BDI_1777 | -
rxn31870_c: 5,10-methylenetetrahydrofolate reductase (FADH)-(NADP) | NADPH + H+ + 5-10-Methylenetetrahydrofolate <=> NADP + 5-Methyltetrahydrofolate | cytosol | 1.5.1.20 | pdi:BDI_1777 | -
rxn31923_c: Formate--Tetrahydrofolate Ligase | ATP + Formate + Tetrahydrofolate <=> ADP + Phosphate + 10-Formyltetrahydrofolate | cytosol | 6.3.4.3 | pdi:BDI_1014 | -
rxn32228_c: 5-Formyltetrahydrofolate Cyclo-Ligase | ATP + 5-Formyltetrahydrofolate => ADP + Phosphate + 5-10-Methenyltetrahydrofolate | cytosol | 6.3.3.2 | lpil:LIP_0154 or pdi:BDI_0204 | -
rxn24149_c: RXN-6321 | H+ + 5-Formyltetrahydrofolate => H2O + 5-10-Methenyltetrahydrofolate | cytosol | 2.1.2.10 | pdi:BDI_0312 | -

Genes: acf:AciM339_1462, pdi:BDI_3645, lpil:LIP_0154, pdi:BDI_0204, pdi:BDI_1777, srb:P148_SR1C001G0826, thef:E1B22_08265, txy:Thexy_1878, parc:CI960_05580, pdi:BDI_3748, pdi:BDI_0219, pdi:BDI_3578, parc:CI960_20375, pdi:BDI_0312, pdi:BDI_1014